Geraniol degradation in Lactiplantibacillus plantarum
Subsystem of Lactobacillus plantarum strain RI-086 (Tjmoutinho/Lactobacillus), a genome-scale metabolic model of Lactiplantibacillus plantarum. It holds 3 reactions and 1 gene.
The model file names no subsystems; reactions are grouped by the subsystem or pathway that their identifiers have in BiGG, VMH, KEGG or MetaCyc, so a group may be only a fragment of its pathway.

- H2O + NAD + Geranial <-> NADH + 2 H+ + Geranic acid in the cytosol. rxn07875 (EC 1.2.1.-, 1.2.1.86), encoded by 1590_._367_._peg_._1216.
- H2O + NAD + (R)-(+)-Citronellal <-> NADH + 2 H+ + Citronellate in the cytosol. rxn07876 (EC 1.2.1.-), encoded by 1590_._367_._peg_._1216.
- H2O + NAD + (S)-(-)-Citronellal <-> NADH + 2 H+ + Citronellate in the cytosol. rxn07885 (EC 1.2.1.-), encoded by 1590_._367_._peg_._1216.